# Biotin metabolism - Thermotoga maritima Tma200
KEGG pathway tmx00780
Organism: Thermotoga maritima Tma200 (Prokaryotes > Bacteria > Thermotogota > Thermotoga)
Projected from a reference pathway through KEGG orthologs, so not all of it need apply to this organism.
Class: Metabolism > Metabolism of cofactors and vitamins

[Pimeloyl-ACP biosynthesis, BioC-BioH pathway, malonyl-ACP => pimeloyl-ACP (module M00572, partly present)]
(1) Malonyl-[acyl-carrier protein] => Malonyl-[acp] methyl ester. Reaction R09543. No gene is listed for this step.
(2) Malonyl-[acp] methyl ester => 3-Ketoglutaryl-[acp] methyl ester. Malonyl-[acp] methyl ester + Malonyl-[acyl-carrier protein] <=> 3-Ketoglutaryl-[acp] methyl ester + CO2 + Acyl-carrier protein (R10115, EC 2.3.1.179). Catalysed by 3-oxoacyl-[acyl-carrier-protein] synthase II: THMC_0821.
(3) 3-Ketoglutaryl-[acp] methyl ester => 3-Hydroxyglutaryl-[acp] methyl ester. 3-Ketoglutaryl-[acp] methyl ester + NADPH + H+ <=> 3-Hydroxyglutaryl-[acp] methyl ester + NADP+ (R10116, EC 1.1.1.100). Catalysed by 3-oxoacyl-[acyl-carrier protein] reductase: THMC_1194, THMC_1766.
(4) 3-Hydroxyglutaryl-[acp] methyl ester => Enoylglutaryl-[acp] methyl ester. 3-Hydroxyglutaryl-[acp] methyl ester <=> Enoylglutaryl-[acp] methyl ester + H2O (R10117, EC 4.2.1.59). Catalysed by 3-hydroxyacyl-[acyl-carrier-protein] dehydratase: THMC_0820.
(5) Enoylglutaryl-[acp] methyl ester => Glutaryl-[acp] methyl ester. Reaction R10118. No gene is listed for this step.
(6) Glutaryl-[acp] methyl ester => 3-Ketopimeloyl-[acp] methyl ester. Glutaryl-[acp] methyl ester + Malonyl-[acyl-carrier protein] <=> 3-Ketopimeloyl-[acp] methyl ester + CO2 + Acyl-carrier protein (R10119, EC 2.3.1.179). Catalysed by 3-oxoacyl-[acyl-carrier-protein] synthase II: THMC_0821.
(7) 3-Ketopimeloyl-[acp] methyl ester => 3-Hydroxypimeloyl-[acp] methyl ester. 3-Ketopimeloyl-[acp] methyl ester + NADPH + H+ <=> 3-Hydroxypimeloyl-[acp] methyl ester + NADP+ (R10120, EC 1.1.1.100). Catalysed by 3-oxoacyl-[acyl-carrier protein] reductase: THMC_1194, THMC_1766.
(8) 3-Hydroxypimeloyl-[acp] methyl ester => Enoylpimeloyl-[acp] methyl ester. 3-Hydroxypimeloyl-[acp] methyl ester <=> Enoylpimeloyl-[acp] methyl ester + H2O (R10121, EC 4.2.1.59). Catalysed by 3-hydroxyacyl-[acyl-carrier-protein] dehydratase: THMC_0820.
(9) Enoylpimeloyl-[acp] methyl ester => Pimeloyl-[acyl-carrier protein] methyl ester. Reaction R10122. No gene is listed for this step.
(10) Pimeloyl-[acyl-carrier protein] methyl ester => Pimeloyl-[acyl-carrier protein]. Reaction R09725. No gene is listed for this step.

[Further reactions]
- Dethiobiotin => Biotin. Dethiobiotin + Sulfur donor + 2 S-Adenosyl-L-methionine + 2 e- + 2 H+ <=> Biotin + 2 L-Methionine + 2 5'-Deoxyadenosine (R01078, EC 2.8.1.6). Catalysed by biotin synthase: THMC_1294.
- Biotin => Biotinyl-5'-AMP. ATP + Biotin <=> Diphosphate + Biotinyl-5'-AMP (R01074, EC 6.3.4.15). Catalysed by BirA family transcriptional regulator, biotin operon repressor / biotin---[acetyl-CoA-carboxylase] ligase: THMC_0231.
- Biotinyl-5'-AMP => Holo-[carboxylase]. Biotinyl-5'-AMP + Apo-[carboxylase] <=> AMP + Holo-[carboxylase] (R05145, EC 6.3.4.15). Catalysed by BirA family transcriptional regulator, biotin operon repressor / biotin---[acetyl-CoA-carboxylase] ligase: THMC_0231.
